One subsystem of Prokaryote_Universal (emmamglass/reconstructor), a genome-scale metabolic model of an organism or community that the file does not name: 7 reactions.
The model file names no subsystems; reactions are grouped by the subsystem or pathway that their identifiers have in BiGG, VMH, KEGG or MetaCyc, so a group may be only a fragment of its pathway.

- S-Adenosyl-L-methionine + Supraene => S-Adenosyl-homocysteine + H+ + 3-methyl-1,2-didehydro-2,3-dihydrosqualene in the cytosol. RXN-13284 (EC 2.1.1.-), no gene assigned.
- S-Adenosyl-L-methionine + 3-methyl-1,2-didehydro-2,3-dihydrosqualene => S-Adenosyl-homocysteine + H+ + 3,22-dimethyl-1,2,23,24-tetradehydro-2,3,22,23-tetrahydrosqualene in the cytosol. RXN-13285 (EC 2.1.1.-), no gene assigned.
- NADPH + Presqualene diphosphate => NADP + PPi + C30 botryococcene in the cytosol. RXN-13291 (EC 1.3.1.97, 2.5.1.-), no gene assigned.
- S-Adenosyl-L-methionine + C30 botryococcene => S-Adenosyl-homocysteine + H+ + 20-methyl-21,22-didehydro-20,21-dihydrobotryococcene in the cytosol. RXN-13282 (EC 2.1.1.-), no gene assigned.
- S-Adenosyl-L-methionine + 20-methyl-21,22-didehydro-20,21-dihydrobotryococcene => S-Adenosyl-homocysteine + H+ + 3,20-dimethyl-1,2,21,22-tetradehydro-2,3,20,21-tetrahydrobotryococcene in the cytosol. RXN-13283 (EC 2.1.1.-), no gene assigned.
- S-Adenosyl-L-methionine + 3,20-dimethyl-1,2,21,22-tetradehydro-2,3,20,21-tetrahydrobotryococcene => S-Adenosyl-homocysteine + H+ + C33 botryococcene in the cytosol. unknown reaction, no gene assigned.
- S-Adenosyl-L-methionine + C33 botryococcene => S-Adenosyl-homocysteine + H+ + C34-Botryococcenes in the cytosol. unknown reaction, no gene assigned.

Subsystem: botryococcenes and methylated squalene biosynthesis